One subsystem of Achromobacter xylosoxidans GCA_001810925.1 (cristalzucsd/Achromobacter_xylosoxidans), a genome-scale metabolic model of Achromobacter xylosoxidans: 19 reactions and 23 genes.
The model file names no subsystems; reactions are grouped by the subsystem or pathway that their identifiers have in BiGG, VMH, KEGG or MetaCyc, so a group may be only a fragment of its pathway.

1. Succinyl-diaminopimelate desuccinylase, EC 3.5.1.18
   N-Succinyl-LL-2,6-diaminoheptanedioate + H2O → LL-2,6-Diaminoheptanedioate + Succinate  (cytoplasm)
   Genes: G_OFL44494__46__1 [OFL44494.1]

2. Diaminopimelate epimerase, EC 5.1.1.7
   LL-2,6-Diaminoheptanedioate ⇌ Meso-2,6-Diaminoheptanedioate  (cytoplasm)
   Genes: G_OFL34382__46__1 [OFL34382.1]

3. Diaminopimelate decarboxylase, EC 4.1.1.20
   H+ + Meso-2,6-Diaminoheptanedioate → L-Lysine + CO2  (cytoplasm)
   Genes: G_OFL39898__46__1 [OFL39898.1] or G_OFL34511__46__1 [OFL34511.1]

4. Lysine decarboxylase, EC 4.1.1.18
   H+ + L-Lysine → 1,5-Diaminopentane + CO2  (cytoplasm)
   Genes: G_OFL42589__46__1 [OFL42589.1]

5. Lysine 2,3-aminomutase, EC 5.4.3.2
   L-Lysine ⇌ (3S)-3,6-Diaminohexanoate  (cytoplasm)
   Genes: G_OFL43788__46__1 [OFL43788.1]

6. Aspartate kinase, EC 2.7.2.4
   L-Aspartate + ATP ⇌ ADP + 4-Phospho-L-aspartate  (cytoplasm)
   Genes: G_OFL36503__46__1 [OFL36503.1]

7. Aspartate-semialdehyde dehydrogenase, EC 1.2.1.11
   L-Aspartate 4-semialdehyde + Phosphate + NADP+ ⇌ H+ + NADPH + 4-Phospho-L-aspartate  (cytoplasm)
   Genes: G_OFL38818__46__1 [OFL38818.1]

8. Homoserine dehydrogenase (NADPH), EC 1.1.1.3
   L-Homoserine + NADP+ ⇌ H+ + L-Aspartate 4-semialdehyde + NADPH  (cytoplasm)
   Genes: G_OFL34953__46__1 [OFL34953.1] or G_OFL40725__46__1 [OFL40725.1]

9. Dihydrodipicolinate synthase
   L-Aspartate 4-semialdehyde + Pyruvate → H+ + 2 H2O + 2,3-Dihydrodipicolinate  (cytoplasm)
   Genes: G_OFL36453__46__1 [OFL36453.1]

10. Dihydrodipicolinate reductase (NADPH), EC 1.3.1.26
   H+ + NADPH + 2,3-Dihydrodipicolinate → NADP+ + 2,3,4,5-Tetrahydrodipicolinate  (cytoplasm)
   Genes: G_OFL37590__46__1 [OFL37590.1]

11. Tetrahydrodipicolinate succinylase, EC 2.3.1.117
   H2O + 2,3,4,5-Tetrahydrodipicolinate + Succinyl-CoA → N-Succinyl-2-L-amino-6-oxoheptanedioate + CoA  (cytoplasm)
   Genes: G_OFL41819__46__1 [OFL41819.1] or G_OFL44346__46__1 [OFL44346.1]

12. Succinyldiaminopimelate transaminase, EC 2.6.1.17
   2-Oxoglutarate + N-Succinyl-LL-2,6-diaminoheptanedioate ⇌ L-Glutamate + N-Succinyl-2-L-amino-6-oxoheptanedioate  (cytoplasm)
   Genes: G_OFL44347__46__1 [OFL44347.1]

13. L-allo-Threonine Aldolase
   L-Allo-threonine → Glycine + Acetaldehyde  (cytoplasm)
   Genes: G_OFL39398__46__1 [OFL39398.1] or G_OFL32692__46__1 [OFL32692.1]

14. Homoserine kinase, EC 2.7.1.39
   L-Homoserine + ATP → H+ + ADP + O-Phospho-L-homoserine  (cytoplasm)
   Genes: G_OFL32142__46__1 [OFL32142.1]

15. Threonine synthase, EC 4.2.3.1
   H2O + O-Phospho-L-homoserine → L-Threonine + Phosphate  (cytoplasm)
   Genes: G_OFL34908__46__1 [OFL34908.1]

16. Threonine aldolase, EC 4.1.2.5, 4.1.2.48
   L-Threonine → Glycine + Acetaldehyde  (cytoplasm)
   Genes: G_OFL34536__46__1 [OFL34536.1] or G_OFL41823__46__1 [OFL41823.1] or G_OFL32692__46__1 [OFL32692.1]

17. L-allo-threonine dehydrogenase, EC 1.1.1.381
   NADP+ + L-Allo-threonine ⇌ H+ + L-2-Amino-3-oxobutanoate + NADPH  (cytoplasm)
   Genes: G_OFL41821__46__1 [OFL41821.1]

18. L-2-amino-3-oxobutanoate decarboxylation (spontaneous), EC 1.1.1.381
   H+ + L-2-Amino-3-oxobutanoate → Aminoacetone + CO2  (cytoplasm)
   Genes: none (spontaneous)

19. Aminopropanol dehydrogenase reversible, EC 2.3.1.37, 1.1.1.75
   H+ + Aminoacetone + NADH ⇌ NAD+ + 1-Aminopropan-2-ol  (cytoplasm)
   Genes: G_OFL33839__46__1 [OFL33839.1]

Genes: G_OFL44494__46__1, G_OFL34382__46__1, G_OFL34908__46__1, G_OFL36453__46__1, G_OFL36503__46__1, G_OFL38818__46__1, G_OFL39898__46__1, G_OFL34511__46__1, G_OFL34953__46__1, G_OFL40725__46__1, G_OFL42589__46__1, G_OFL41819__46__1, G_OFL44346__46__1, G_OFL39398__46__1, G_OFL32692__46__1, G_OFL34536__46__1, G_OFL41823__46__1, G_OFL37590__46__1, G_OFL33839__46__1, G_OFL32142__46__1, G_OFL43788__46__1, G_OFL41821__46__1, G_OFL44347__46__1

Subsystem: Threonine and Lysine Metabolism